finalModels (diCenzo-GC/S_meliloti_pSymA_swapping): Glycerolipid metabolism
Organism: an organism or community that the file does not name
6 reactions and 28 genes.
The model file names no subsystems; reactions are grouped by the subsystem or pathway that their identifiers have in BiGG, VMH, KEGG or MetaCyc, so a group may be only a fragment of its pathway.

- ATP + Glycerol ⇌ ADP + Glycerol-3-phosphate in the cytosol. ATP:glycerol 3-phosphotransferase (EC 2.7.1.30), encoded by Annotated_BL225C.CDS.12268 or ((smb21009)).
- NAD + Glycerol ⇌ NADH + H+ + Glycerone in the cytosol. Glycerol:NAD+ oxidoreductase (EC 1.1.1.6), encoded by smc02038 or (smc02038).
- ATP + Glycerone ⇌ ADP + Glycerone-phosphate in the cytosol. ATP:glycerone phosphotransferase (EC 2.7.1.29), encoded by (Annotated_BL225C.CDS.13476 or (Annotated_BL225C.CDS.13076 or Annotated_BL225C.CDS.13074) or (Annotated_BL225C.CDS.13073 or Annotated_BL225C.CDS.13075)) or (((smb20767) or ((smb20307) or (smb20313)) or ((smb20314) or (smb20312)))).
- NAD + Glycerol ⇌ NADH + H+ + D-Glyceraldehyde in the cytosol. Glycerol:NAD+ oxidoreductase (EC 1.1.1.-, 1.1.1.1, 1.1.1.21), encoded by (smc00105 or smc00680 or smc01816 or smc03929 or Annotated_BL225C.CDS.11716 or smc04270 or Annotated_BL225C.CDS.11080 or smc01582) or ((smc00105 or smc00680 or smc01816 or smc03929 or smc04270 or smc01582) or (Annotated_BL225C.CDS.11286)).
- NAD + H2O + D-Glyceraldehyde → NADH + 2 H+ + Glycerate in the cytosol. D-Glyceraldehyde:NAD+ oxidoreductase (EC 1.2.1.3), encoded by (Annotated_BL225C.CDS.11514 or Annotated_BL225C.CDS.11056) or ((Annotated_BL225C.CDS.4108 or Annotated_BL225C.CDS.4109)).
- 1,2-Diacyl-sn-glycerol dioctadec-11-enoyl + UDP-6-sulfoquinovose ⇌ H+ + UDP + SQDG in the cytosol. UDP-sulfoquinovose:diacylglycerol alpha-D-sulfoquinovosyltransferase (EC 2.4.1.-), encoded by (smc04081 and smc03963) or (smc04081 and smc03963).